A KEGG organism pathway
Organism: Mycoplasmopsis californica ST-6 (Prokaryotes > Bacteria > Mycoplasmatota > Mycoplasmopsis)
Genes are placed on KEGG's reference pathway by orthology. The organism may not use every step.

Reaction sequence 1 (genes listed for only part of it)
Step 1: UMP <=> UDP. ATP + UMP <=> ADP + UDP (R00158, EC 2.7.4.22). Catalysed by uridylate kinase: pyrH (MCFN_00435).
Step 2: UDP <=> UTP. Reaction R00156. No gene is listed for this step.
Step 3: UTP => CTP. ATP + UTP + Ammonia <=> ADP + Orthophosphate + CTP (R00571, EC 6.3.4.2). Catalysed by CTP synthase: pyrG (MCFN_01145). Alternatively: ATP + UTP + L-Glutamine + H2O <=> ADP + Orthophosphate + CTP + L-Glutamate (R00573, EC 6.3.4.2). Catalysed by CTP synthase: pyrG.
Step 4: CTP <=> CDP. Reaction R00570. No gene is listed for this step.

Reaction sequence 2 (genes listed for only part of it)
Step 1: Tetrahydrofolate => 5,10-Methylenetetrahydrofolate. 5,10-Methylenetetrahydrofolate + Glycine + H2O <=> Tetrahydrofolate + L-Serine (R00945, EC 2.1.2.1). Catalysed by glycine hydroxymethyltransferase: glyA (MCFN_02520).
Step 2: 5,10-Methylenetetrahydrofolate <=> 5,10-Methenyltetrahydrofolate. 5,10-Methylenetetrahydrofolate + NADP+ <=> 5,10-Methenyltetrahydrofolate + NADPH (R01220, EC 1.5.1.5). Catalysed by methylenetetrahydrofolate dehydrogenase (NADP+) / methenyltetrahydrofolate cyclohydrolase: folD (MCFN_01630).
Step 3: 5,10-Methenyltetrahydrofolate <=> 10-Formyltetrahydrofolate. 5,10-Methenyltetrahydrofolate + H2O <=> 10-Formyltetrahydrofolate + H+ (R01655, EC 3.5.4.9). Catalysed by methylenetetrahydrofolate dehydrogenase (NADP+) / methenyltetrahydrofolate cyclohydrolase: folD.
Step 4: 10-Formyltetrahydrofolate => Tetrahydrofolate. Reaction R00943. No gene is listed for this step.

Further reactions
  L-Glutamate => L-Glutamyl-tRNA(Glu). tRNA(Glu) + L-Glutamate + ATP <=> L-Glutamyl-tRNA(Glu) + Diphosphate + AMP (R05578, EC 6.1.1.24). Catalysed by nondiscriminating glutamyl-tRNA synthetase: gltX (MCFN_01250).
  Riboflavin => FMN. ATP + Riboflavin <=> ADP + FMN (R00549, EC 2.7.1.26). Catalysed by riboflavin kinase / FMN adenylyltransferase: MCFN_01340.
  FMN => FAD. ATP + FMN <=> Diphosphate + FAD (R00161, EC 2.7.7.2). Catalysed by riboflavin kinase / FMN adenylyltransferase: MCFN_01340.
  Adenylyl-[sulfur-carrier protein] => Thiocarboxy-[sulfur-carrier protein]. [Enzyme]-S-sulfanylcysteine + Adenylyl-[sulfur-carrier protein] + Reduced acceptor <=> AMP + Thiocarboxy-[sulfur-carrier protein] + [Enzyme]-cysteine + Acceptor (R07461, EC 2.8.1.4). Catalysed by tRNA uracil 4-sulfurtransferase: MCFN_01210.
  Nicotinate D-ribonucleotide => Deamino-NAD+. ATP + Nicotinate D-ribonucleotide <=> Diphosphate + Deamino-NAD+ (R03005, EC 2.7.7.18). Catalysed by nicotinate-nucleotide adenylyltransferase: nadD (MCFN_02870).
  Deamino-NAD+ => NAD+. ATP + Deamino-NAD+ + Ammonia <=> AMP + Diphosphate + NAD+ (R00189, EC 6.3.1.5). Catalysed by NAD+ synthase: nadE (MCFN_03415).
  D-Glucose 1-phosphate => UDP-glucose. UTP + D-Glucose 1-phosphate <=> Diphosphate + UDP-glucose (R00289, EC 2.7.7.9). Catalysed by UTP--glucose-1-phosphate uridylyltransferase: gtaB (MCFN_02905).
  Pantetheine 4'-phosphate => Dephospho-CoA. ATP + Pantetheine 4'-phosphate <=> Diphosphate + Dephospho-CoA (R03035, EC 2.7.7.3). Catalysed by pantetheine-phosphate adenylyltransferase: coaD (MCFN_01605).
  Dephospho-CoA => CoA. ATP + Dephospho-CoA <=> ADP + CoA (R00130, EC 2.7.1.24). Catalysed by dephospho-CoA kinase: MCFN_00385.
  3-Aminopropanal => beta-Alanine. 3-Aminopropanal + NAD+ + H2O <=> beta-Alanine + NADH + H+ (R00904, EC 1.2.1.3). Catalysed by aldehyde dehydrogenase (NAD+): MCFN_03025.
  AMP => ADP. ATP + AMP <=> 2 ADP (R00127, EC 2.7.4.3). Catalysed by adenylate kinase: adk (MCFN_01455).
  GTP => 7,8-Dihydroneopterin 3'-triphosphate. GTP + H2O <=> 7,8-Dihydroneopterin 3'-triphosphate + Formate (R00424, EC 3.5.4.16). Catalysed by GTP cyclohydrolase I: MCFN_01400.
  Enzyme N6-(dihydrolipoyl)lysine <=> Enzyme N6-(lipoyl)lysine. Enzyme N6-(dihydrolipoyl)lysine + NAD+ <=> Enzyme N6-(lipoyl)lysine + NADH + H+ (R07618, EC 1.8.1.4). Catalysed by dihydrolipoyl dehydrogenase: pdhD (MCFN_00115), MCFN_01240.
  L-Methionine => S-Adenosyl-L-methionine. Orthophosphate + Diphosphate + S-Adenosyl-L-methionine <=> ATP + L-Methionine + H2O (R00177, EC 2.5.1.6). Catalysed by S-adenosylmethionine synthetase: metK (MCFN_01225).
  Nicotinate => Nicotinate D-ribonucleotide. Nicotinate D-ribonucleotide + Diphosphate + ADP + Orthophosphate <=> Nicotinate + 5-Phospho-alpha-D-ribose 1-diphosphate + ATP + H2O + H+ (R01724, EC 6.3.4.21). Catalysed by nicotinate phosphoribosyltransferase: pncB (MCFN_02825).
  Octanoic acid => [Lipoyl-carrier protein E2]-N6-octanoyl-L-lysine. ATP + Octanoic acid + Lipoyl-carrier protein E2 <=> [Lipoyl-carrier protein E2]-N6-octanoyl-L-lysine + AMP + Diphosphate (R12429, EC 6.3.1.20). Catalysed by lipoate---protein ligase: lplA-1 (MCFN_00035), lplA-2 (MCFN_01165).

The pathway described above: Biosynthesis of cofactors - Mycoplasmopsis californica ST-6
KEGG pathway mcr01240
Class: Pathway map
